One subsystem of Gut microbiome atlas model msp_1794, a genome-scale metabolic model of Haemophilus paraphrohaemolyticus (metagenomic species pangenome msp_1794): 3 reactions.
The model file names no subsystems; reactions are grouped by the subsystem or pathway that their identifiers have in BiGG, VMH, KEGG or MetaCyc, so a group may be only a fragment of its pathway.

reaction | equation | compartment | EC | gene rule | PMID
1D-myo-Inositol 3-phosphate phosphahydrolase | H2O + Inositol 3-phosphate → Phosphate + H+ + L-Inositol | cytosol | 3.1.3.25 | - | -
dTDP-4-dehydro-6-deoxy-D-glucose 3,5-epimerase | dTDP-4-oxo-6-deoxy-D-glucose ⇌ dTDP-4-oxo-L-rhamnose | cytosol | 5.1.3.13 | - | -
dTDP-6-deoxy-L-mannose:NADP+ 4-oxidoreductase | NADPH + H+ + dTDP-4-oxo-L-rhamnose → NADP + dTDP-rhamnose | cytosol | 1.1.1.133 | - | -

Subsystem: Streptomycin biosynthesis